# Cardiolipin Biosynthesis CL(a-13:0/i-15:0/16:0/16:0) (PW406361)

Organism: Homo sapiens
Category: Metabolic

## Description
Cardiolipin (CL) is an important component of the inner mitochondrial membrane where it constitutes about 20% of the total lipid composition. It is essential for the optimal function of numerous enzymes that are involved in mitochondrial energy metabolism (Wikipedia). Cardiolipin biosynthesis occurs mainly in the mitochondria, but there also exists an alternative synthesis route for CDP-diacylglycerol that takes place in the endoplasmic reticulum. This second route may supplement this pathway. All membrane-localized enzymes are coloured dark green in the image. First, dihydroxyacetone phosphate (or glycerone phosphate) from glycolysis is used by the cytosolic enzyme glycerol-3-phosphate dehydrogenase [NAD(+)] to synthesize sn-glycerol 3-phosphate. Second, the mitochondrial outer membrane enzyme glycerol-3-phosphate acyltransferase esterifies an acyl-group to the sn-1 position of sn-glycerol 3-phosphate to form 1-acyl-sn-glycerol 3-phosphate (lysophosphatidic acid or LPA). Third, the enzyme 1-acyl-sn-glycerol-3-phosphate acyltransferase converts LPA into phosphatidic acid (PA or 1,2-diacyl-sn-glycerol 3-phosphate) by esterifying an acyl-group to the sn-2 position of the glycerol backbone. PA is then transferred to the inner mitochondrial membrane to continue cardiolipin synthesis. Fourth, magnesium-dependent phosphatidate cytidylyltransferase catalyzes the conversion of PA into CDP-diacylglycerol. Fifth, CDP-diacylglycerol--glycerol-3-phosphate 3-phosphatidyltransferase synthesizes phosphatidylglycerophosphate (PGP). Sixth, phosphatidylglycerophosphatase and protein-tyrosine phosphatase dephosphorylates PGP to form phosphatidylglycerol (PG). Last, cardiolipin synthase catalyzes the synthesis of cardiolipin by transferring a phosphatidyl group from a second CDP-diacylglycerol to PG. It requires a divalent metal cation cofactor.

## Reactions among these elements
1. Dihydroxyacetone phosphate + NADH => Glycerol 3-phosphate + NAD; enzyme: Glycerol-3-phosphate dehydrogenase [NAD(+)], cytoplasmic (GPD1)
2. Anteisotridecanoyl-CoA + Glycerol 3-phosphate => Coenzyme A + LysoPA(a-13:0/0:0); enzyme: Glycerol-3-phosphate acyltransferase (GPAM)
3. LysoPA(a-13:0/0:0) + Isopentadecanoyl-CoA => PA(a-13:0/i-15:0) + Coenzyme A; enzyme: 1-Acyl-sn-glycerol-3-phosphate acyltransferase epsilon (AGPAT5)
4. Cytidine triphosphate + PA(a-13:0/i-15:0) => Pyrophosphate + CDP-DG(a-13:0/i-15:0); enzyme: Phosphatidate cytidylyltransferase 2 (CDS2)
5. CDP-DG(a-13:0/i-15:0) + Glycerol 3-phosphate => PGP(a-13:0/i-15:0) + Cytidine monophosphate; enzyme: CDP-diacylglycerol--glycerol-3-phosphate 3-phosphatidyltransferase, mitochondrial (PGS1)

## Proteins
Glycerol-3-phosphate dehydrogenase [NAD(+)], cytoplasmic (GPD1, P21695); 1-Acyl-sn-glycerol-3-phosphate acyltransferase epsilon (AGPAT5, Q9NUQ2); Phosphatidate cytidylyltransferase 2 (CDS2, O95674); CDP-diacylglycerol--glycerol-3-phosphate 3-phosphatidyltransferase, mitochondrial (PGS1, Q32NB8); Phosphatidylglycerophosphatase and protein-tyrosine phosphatase 1 (PTPMT1, Q8WUK0); Cardiolipin synthase (CRLS1, Q9UJA2); Glycerol-3-phosphate acyltransferase

## Genes in the diagram
GPAM

## Metabolites
Anteisotridecanoyl-CoA; CDP-DG(16:0/16:0); CDP-DG(a-13:0/i-15:0); Coenzyme A; Cytidine monophosphate; Cytidine triphosphate; Dihydroxyacetone phosphate; Glycerol 3-phosphate; Hydrogen Ion; Isopentadecanoyl-CoA; LysoPA(a-13:0/0:0); NAD; NADH; PA(a-13:0/i-15:0); PG(16:0/16:0); PGP(a-13:0/i-15:0); Phosphate; Pyrophosphate; Water

## References
PMID 16678169, PMID 21173190, PMID 22409430, PMID 16460752